One subsystem of AGORA2 Bacillus mycoides VDM022, a genome-scale metabolic model of Bacillus mycoides VDM022, version 2.01: 5 reactions and 4 genes.

reaction | equation | compartment | EC | gene rule | PMID
UDP-apiose:apigenin 7-O-beta-D-glucoside 2-O-beta-D-apiofuranosyltransferase | Apigenin 7-O-beta-D-glucoside + UDP-apiose <=> Apigenin 7-O-[beta-D-apiosyl-(1->2)-beta-D-glucoside] + H+ + UDP | cytosol | - | IKM_RS05720 | -
Beta-2-1 fructan degradation, extracellular | 2 H2O + Kestose (2 fru, 1 glc inulin-type fructo-oligosaccharide) => 2 D-Fructose + D-glucose | extracellular space | 3.2.1.65 | - | -
Beta-2-1 fructan degradation, extracellular | 4 H2O + Kestopentaose (4 fru, 1 glc inulin-type fructo-oligosaccharide) => 4 D-Fructose + D-glucose | extracellular space | 3.2.1.65 | - | -
Beta-2-1 fructan degradation, extracellular | 3 H2O + Kestotetraose (3 fru, 1 glc inulin-type fructo-oligosaccharide) => 3 D-Fructose + D-glucose | extracellular space | 3.2.1.65 | - | -
sucrose hydrolyzing enzyme | H2O + Sucrose => D-Fructose + D-glucose | cytosol | 3.2.1.26 | WP_002185029.1 or IKM_RS07700 or WP_002186833.1 | -

Subsystem: Plant polysaccharide degradation